Inositol phosphate metabolism in Cronobacter sakazakii
Subsystem of KBase model GCF_000982825.1, a genome-scale metabolic model of Cronobacter sakazakii. It holds 5 reactions and 4 genes.
The model file names no subsystems; reactions are grouped by the subsystem or pathway that their identifiers have in BiGG, VMH, KEGG or MetaCyc, so a group may be only a fragment of its pathway.

1. 1D-myo-Inositol 1-phosphate phosphohydrolase (rxn00881_c0), EC 3.1.3.25
   H2O + Inositol 1-phosphate => Phosphate + L-Inositol  (cytosol)
   Genes: CSK29544_RS09580

2. 1D-myo-Inositol 4-phosphate phosphohydrolase (rxn00882_c0), EC 3.1.3.25
   H2O + Inositol 4-phosphate => Phosphate + L-Inositol  (cytosol)
   Genes: CSK29544_RS09580

3. 2,4,6/3,5-Pentahydroxycyclohexanone hydro-lyase (rxn02007_c0), EC 4.2.1.44
   2-Inosose => H2O + DKDI  (cytosol)
   Genes: CSK29544_RS20880

4. 3D-(3,5/4)-Trihydroxycyclohexane-1,2-dione acylhydrolase (decyclizing) (rxn12147_c0), EC 3.7.1.-, 3.7.1.22
   H2O + DKDI => H+ + 5-Deoxy glucuronic acid  (cytosol)
   Genes: CSK29544_RS20895

5. 5-Deoxy-glucuranate isomerase (rxn12146_c0), EC 5.3.1.-
   5-Deoxy glucuronic acid <=> DKH  (cytosol)
   Genes: CSK29544_RS20910

Genes: CSK29544_RS09580, CSK29544_RS20910, CSK29544_RS20880, CSK29544_RS20895